Diaphorobacter-nitroreducens (paromita98/RECONSTRUCTION-OF-GENOME-SCALE-METABOLIC-MODEL): chlorogenic acid biosynthesis II
Organism: Diaphorobacter nitroreducens
6 reactions and 3 genes.

reaction | equation | compartment | EC | gene rule | PMID
4-Coumarate:CoA ligase (AMP-forming) | ATP + CoA + 4-Coumarate → PPi + H+ + AMP + 4-Coumaroyl-CoA | cytosol | 6.2.1.12 | - | -
Caffeate:CoA ligase (AMP-forming) | ATP + CoA + Caffeate → PPi + H+ + AMP + Caffeoyl-CoA | cytosol | 6.2.1.12 | - | -
Ferulate:CoA ligase (AMP-forming) | ATP + CoA + Ferulate → PPi + H+ + AMP + Feruloyl-CoA | cytosol | 6.2.1.34 | NZ_CP016278_1_2143657_2142227 or NZ_CP016278_1_2519788_2518409 or NZ_CP016278_1_3089015_3087606 | -
Sinapate:CoA ligase (AMP-forming) | ATP + CoA + Sinapate → PPi + H+ + AMP + Sinapoyl-CoA | cytosol | 6.2.1.12 | - | -
trans-Cinnamate:CoA ligase (AMP-forming) | ATP + CoA + (E)-Cinnamate → PPi + H+ + AMP + Cinnamoyl-CoA | cytosol | 6.2.1.12 | - | -
4-coumarate:CoA ligase (AMP-forming) | ATP + CoA + 5-Hydroxyferulate → PPi + AMP + 5-Hydroxyferuloyl-CoA | cytosol | 6.2.1.12 | - | -

Genes: NZ_CP016278_1_2143657_2142227, NZ_CP016278_1_2519788_2518409, NZ_CP016278_1_3089015_3087606